Cardiolipin Biosynthesis CL(13:0/18:0/22:0/i-24:0) (SMP0269906)

Organism: Mus musculus
Category: Metabolite Pathway / Metabolic

Description:
Cardiolipin (CL) is an important component of the inner mitochondrial membrane where it constitutes about 20% of the total lipid composition. It is essential for the optimal function of numerous enzymes that are involved in mitochondrial energy metabolism (Wikipedia). Cardiolipin biosynthesis occurs mainly in the mitochondria, but there also exists an alternative synthesis route for CDP-diacylglycerol that takes place in the endoplasmic reticulum. This second route may supplement this pathway. All membrane-localized enzymes are coloured dark green in the image. First, dihydroxyacetone phosphate (or glycerone phosphate) from glycolysis is used by the cytosolic enzyme glycerol-3-phosphate dehydrogenase [NAD(+)] to synthesize sn-glycerol 3-phosphate. Second, the mitochondrial outer membrane enzyme glycerol-3-phosphate acyltransferase esterifies an acyl-group to the sn-1 position of sn-glycerol 3-phosphate to form 1-acyl-sn-glycerol 3-phosphate (lysophosphatidic acid or LPA). Third, the enzyme 1-acyl-sn-glycerol-3-phosphate acyltransferase converts LPA into phosphatidic acid (PA or 1,2-diacyl-sn-glycerol 3-phosphate) by esterifying an acyl-group to the sn-2 position of the glycerol backbone. PA is then transferred to the inner mitochondrial membrane to continue cardiolipin synthesis. Fourth, magnesium-dependent phosphatidate cytidylyltransferase catalyzes the conversion of PA into CDP-diacylglycerol. Fifth, CDP-diacylglycerol--glycerol-3-phosphate 3-phosphatidyltransferase synthesizes phosphatidylglycerophosphate (PGP). Sixth, phosphatidylglycerophosphatase and protein-tyrosine phosphatase dephosphorylates PGP to form phosphatidylglycerol (PG). Last, cardiolipin synthase catalyzes the synthesis of cardiolipin by transferring a phosphatidyl group from a second CDP-diacylglycerol to PG. It requires a divalent metal cation cofactor.

References:
PMID 3027100, PMID 3755721, PMID 3015943, PMID 1721057, PMID 16682971, PMID 16141072